Alanine, aspartate and glutamate metabolism in Sutterella wadsworthensis
Subsystem of Sutterella_wadsworthensis_2_1_59BFAA_SEED_model (LuisSoares/MMinte), a genome-scale metabolic model of Sutterella wadsworthensis. It holds 10 reactions and 21 genes.
The model file names no subsystems; reactions are grouped by the subsystem or pathway that their identifiers have in BiGG, VMH, KEGG or MetaCyc, so a group may be only a fragment of its pathway.

1. N-Acetyl-L-aspartate amidohydrolase (rxn00345_c0), EC 3.5.1.15
   H2O + N-Acetyl-L-aspartate <-> Acetate + L-Aspartate  (cytosol_0)
   Genes: fig|742823.3.peg.2187

2. L-Citrulline:L-aspartate ligase (AMP-forming) (rxn01434_c0), EC 6.3.4.5
   ATP + L-Aspartate + Citrulline <-> PPi + AMP + 2 H+ + L-Argininosuccinate  (cytosol_0)
   Genes: RefSeq.742823.3.ADMG01000035.CDS.101600.102925.fwd or fig|742823.3.peg.1529

3. 2 Nomega L argininosuccinate arginine lyase fumarate forming (rxn00802_c0), EC 4.3.2.1
   L-Argininosuccinate <-> L-Arginine + Fumarate  (cytosol_0)
   Genes: fig|742823.3.peg.816 or RefSeq.742823.3.ADMG01000020.CDS.4327.5751.fwd or RefSeq.742823.3.ADMG01000037.CDS.156279.157715.fwd or fig|742823.3.peg.1767

4. L-Aspartate ammonia-lyase (rxn00347_c0), EC 3.5.1.38, 4.3.1.1
   L-Aspartate <-> NH3 + Fumarate  (cytosol_0)
   Genes: fig|742823.3.peg.290 or fig|742823.3.peg.1439 or fig|742823.3.peg.1438 or RefSeq.742823.3.ADMG01000009.CDS.3564.4961.rev

5. L-aspartate:L-glutamine amido-ligase (AMP-forming) (rxn00416_c0), EC 6.3.5.4
   L-Glutamine + H2O + L-Aspartate + ATP -> 2 H+ + PPi + L-Asparagine + L-Glutamate + AMP  (cytosol_0)
   Genes: unknown gene

6. L glutamine D fructose 6 phosphate isomerase deaminating (rxn00555_c0), EC 2.6.1.16
   L-Glutamine + D-fructose-6-phosphate <-> L-Glutamate + D-Glucosamine phosphate  (cytosol_0)
   Genes: fig|742823.3.peg.700 or fig|742823.3.peg.2041

7. L-Glutamate:ammonia ligase (ADP-forming) (rxn00187_c0), EC 6.3.1.2
   ATP + NH3 + L-Glutamate -> ADP + Phosphate + L-Glutamine + H+  (cytosol_0)
   Genes: fig|742823.3.peg.1783

8. L-Glutamate:NADP+ oxidoreductase (transaminating) (rxn00085_c0), EC 1.4.1.13
   NADP + 2 L-Glutamate <-> NADPH + 2-Oxoglutarate + L-Glutamine + H+  (cytosol_0)
   Genes: fig|742823.3.peg.1071 and unknown gene

9. L-Asparagine amidohydrolase (rxn00342_c0), EC 3.5.1.1, 3.5.1.38
   H2O + L-Asparagine -> NH3 + L-Aspartate  (cytosol_0)
   Genes: fig|742823.3.peg.1843 or fig|742823.3.peg.1526 or fig|742823.3.peg.1380 or fig|742823.3.peg.1841

10. Carbon dioxide ammonia ligase ADP forming carbamate phosphorylating (rxn00113_c0), EC 6.3.4.16, 6.3.4.16-
   H2O + 2 ATP + CO2 + NH3 <-> 2 ADP + Phosphate + 3 H+ + Carbamoylphosphate  (cytosol_0)
   Genes: fig|742823.3.peg.1531 or RefSeq.742823.3.ADMG01000035.CDS.104355.106010.fwd

Genes: fig|742823.3.peg.816, RefSeq.742823.3.ADMG01000020.CDS.4327.5751.fwd, RefSeq.742823.3.ADMG01000037.CDS.156279.157715.fwd, fig|742823.3.peg.1767, fig|742823.3.peg.2187, fig|742823.3.peg.700, fig|742823.3.peg.2041, fig|742823.3.peg.1783, fig|742823.3.peg.1531, RefSeq.742823.3.ADMG01000035.CDS.104355.106010.fwd, RefSeq.742823.3.ADMG01000035.CDS.101600.102925.fwd, fig|742823.3.peg.1529, fig|742823.3.peg.1071, fig|742823.3.peg.1843, fig|742823.3.peg.1526, fig|742823.3.peg.1380, fig|742823.3.peg.1841, fig|742823.3.peg.290, fig|742823.3.peg.1439, fig|742823.3.peg.1438, RefSeq.742823.3.ADMG01000009.CDS.3564.4961.rev